SRR9206082.asm1 (Gibbons-Lab/2021_microbiome_course_data): Lysine metabolism
Organism: an organism or community that the file does not name
9 reactions and 4 genes.
The model file names no subsystems; reactions are grouped by the subsystem or pathway that their identifiers have in BiGG, VMH, KEGG or MetaCyc, so a group may be only a fragment of its pathway.

- L 2 Aminoadipate 6 semialdehyde + H2O + NAD+ => L 2 Aminoadipate + 2 H+ + NADH in the cytosol. L-aminoadipate-semialdehyde dehydrogenase (NADH) (EC 1.2.1.31), no gene assigned.
- 2 Oxoadipate + L-Glutamate <=> L 2 Aminoadipate + 2-Oxoglutarate in the cytosol. 2 aminoadipate transaminase (EC 2.6.1.39), encoded by k141_747_14.
- 5-Aminopentanoate + 2-Oxoglutarate <=> L-Glutamate + 5-Oxopentanoate in the cytosol. 5-aminopentanoate:2-oxoglutarate aminotransferase (EC 2.6.1.48), encoded by k141_1095_204.
- H2O + NAD+ + 5-Oxopentanoate <=> Glutarate + 2 H+ + NADH in the cytosol. Glutarate-semialdehyde:NAD+ oxidoreductase (EC 1.2.1.20), no gene assigned.
- ATP + CoA + Glutarate => ADP + Glutaryl-CoA mitochondria + Phosphate in the cytosol. Glutaryl-CoA synthetase (EC 6.2.1.6), encoded by k141_404_443.
- S-Glutaryldihydrolipoamide + CoA <=> Dihydrolipoamide + Glutaryl-CoA mitochondria in the cytosol. Glutaryl CoAdihydrolipoamide S succinyltransferase (EC 2.3.1.61), encoded by k141_533_29.
- 1,5-Diaminopentane + 2-Oxoglutarate => L-Glutamate + H2O + H+ + Piperideine in the cytosol. Cadaverine aminotranferase, no gene assigned.
- 2 H2O + NAD+ + Piperideine => 5-Aminopentanoate + H+ + NADH in the cytosol. Piperideine dehydrogenase (EC 1.5.1), no gene assigned.
- 2 Oxoadipate + H+ + Lipoamide => S-Glutaryldihydrolipoamide + CO2 in the cytosol. 2 Oxoadipatelipoamde 2 oxidoreductase decarboxylating and acceptor succinylating (EC 1.2.4.2), encoded by k141_533_29.

Genes: k141_747_14, k141_1095_204, k141_404_443, k141_533_29